AGORA2 Moraxella catarrhalis CO72: Glycerophospholipid metabolism (part 2 of 2)
Organism: Moraxella catarrhalis CO72
174 reactions and 33 genes.
Reactions are grouped by the subsystem they have in other AGORA2 strains.

83. 6-carboxyhexanoate-CoA ligase (CHCOAL), EC 6.2.1.14
   ATP + Coenzyme A + Pimelate => AMP + Pimeloyl-CoA + Diphosphate  (cytoplasm)

84. Ethanolamine-Phosphate Cytidylyltransferase (EPCTX), EC 2.7.7.14
   (2-Aminoethyl)phosphonate + CTP + proton => CMP-2-aminoethylphosphonate + Diphosphate  (cytoplasm)
   Genes: E9W_RS00530

85. Glycerophosphodiester Phosphodiesterase (Glycerophosphocholine) (GPDDA1), EC 3.1.4.2, 3.1.4.46
   sn-Glycero-3-phosphocholine + Water => Choline + Glycerol 3-phosphate + proton  (cytoplasm)
   Genes: WP_003666723.1

86. glycerol-3-phosphate acyltransferase (C12:0) (G3PAT120), EC 2.3.1.15
   Dodecanoyl-ACP (n-C12:0ACP) + Glycerol 3-phosphate => 1-acyl-sn-glycerol 3-phosphate(2-) + acyl carrier protein  (cytoplasm)
   Genes: E9W_RS07500

87. 1-tetradecanoyl-sn-glycerol 3-phosphate O-acyltransferase (n-C12:0) (AGPAT120), EC 2.3.1.51
   1-acyl-sn-glycerol 3-phosphate(2-) + Dodecanoyl-ACP (n-C12:0ACP) => acyl carrier protein + 1,2-didodecanoyl-sn-glycerol 3-phosphate  (cytoplasm)
   Genes: E9W_RS03785 or DQN50_RS02085

88. CDP-diacylglycerol synthetase (n-C12:0) (DASYN120), EC 2.7.7.41
   CTP + proton + 1,2-didodecanoyl-sn-glycerol 3-phosphate => CDP-1,2-didodecanoylglycerol + Diphosphate  (cytoplasm)
   Genes: E9W_RS04230 or DQN50_RS02545

89. Phosphatidylglycerol synthase (n-C12:0) (PGSA120), EC 2.7.8.5
   CDP-1,2-didodecanoylglycerol + Glycerol 3-phosphate => CMP + proton + Phosphatidylglycerophosphate (didodecanoyl, n-C12:0)  (cytoplasm)
   Genes: E9W_RS01200 or pgsA

90. phosphatidylglycerol phosphate phosphatase (n-C14:0) (PGPP120), EC 3.1.3.27
   Water + Phosphatidylglycerophosphate (didodecanoyl, n-C12:0) => Phosphatidylglycerol (didodecanoyl, n-C12:0) + hydrogenphosphate  (cytoplasm)
   Genes: E9W_RS07570 or WP_003657281.1

91. Phosphatidylserine syntase (n-C12:0) (PSSA120), EC 2.7.8.8
   CDP-1,2-didodecanoylglycerol + L-serine => CMP + proton + phosphatidylserine (didodecanoyl, n-C12:0)  (cytoplasm)
   Genes: E9W_RS06865 or pssA

92. Phosphatidylserine decarboxylase (n-C12:0) (PSD120), EC 4.1.1.65
   proton + phosphatidylserine (didodecanoyl, n-C12:0) => Carbon dioxide + phosphatidylethanolamine (didodecanoyl, n-C12:0)  (cytoplasm)
   Genes: WP_003656838.1 or E9W_RS00480

93. Lysophospholipase L1 (2-acylglycerophosphotidate, n-C12:0) (LPLIPAL1A120), EC 3.1.1.5
   1-acyl-sn-glycerol 3-phosphate(2-) + Water => laurate + Glycerol 3-phosphate + proton  (cytoplasm)
   Genes: E9W_RS00625

94. glycerol-3-phosphate acyltransferase (C14:0) (G3PAT140), EC 2.3.1.15
   Glycerol 3-phosphate + Myristoyl-ACP (n-C14:0ACP) => 1-tetradecanoyl-sn-glycerol 3-phosphate + acyl carrier protein  (cytoplasm)
   Genes: E9W_RS07500

95. 1-tetradecanoyl-sn-glycerol 3-phosphate O-acyltransferase (n-C14:0) (AGPAT140), EC 2.3.1.51
   1-tetradecanoyl-sn-glycerol 3-phosphate + Myristoyl-ACP (n-C14:0ACP) => acyl carrier protein + 1,2-ditetradecanoyl-sn-glycerol 3-phosphate  (cytoplasm)
   Genes: DQN50_RS02085 or E9W_RS03785

96. Lysophospholipase L1 (2-acylglycerophosphotidate, n-C14:0) (LPLIPAL1A140), EC 3.1.1.5
   1-tetradecanoyl-sn-glycerol 3-phosphate + Water => Glycerol 3-phosphate + proton + tetradecanoate (n-C14:0)  (cytoplasm)
   Genes: E9W_RS00625

97. glycerol-3-phosphate acyltransferase (C14:1) (G3PAT141), EC 2.3.1.15
   Glycerol 3-phosphate + cis-tetradec-7-enoyl-[acyl-carrier protein] (n-C14:1) => 1-tetradec-7-enoyl-sn-glycerol 3-phosphate + acyl carrier protein  (cytoplasm)
   Genes: E9W_RS07500

98. 1-tetradec-7-enoyl-sn-glycerol 3-phosphate O-acyltransferase (n-C14:1) (AGPAT141), EC 2.3.1.51
   1-tetradec-7-enoyl-sn-glycerol 3-phosphate + cis-tetradec-7-enoyl-[acyl-carrier protein] (n-C14:1) => acyl carrier protein + 1,2-ditetradec-7-enoyl-sn-glycerol 3-phosphate  (cytoplasm)
   Genes: DQN50_RS02085 or E9W_RS03785

99. CDP-diacylglycerol synthetase (n-C14:1) (DASYN141), EC 2.7.7.41
   CTP + proton + 1,2-ditetradec-7-enoyl-sn-glycerol 3-phosphate => CDP-1,2-ditetradec-7-enoylglycerol + Diphosphate  (cytoplasm)
   Genes: E9W_RS04230 or DQN50_RS02545

100. Phosphatidylglycerol synthase (n-C14:1) (PGSA141), EC 2.7.8.5
   CDP-1,2-ditetradec-7-enoylglycerol + Glycerol 3-phosphate => CMP + proton + Phosphatidylglycerophosphate (ditetradec-7-enoyl, n-C14:1)  (cytoplasm)
   Genes: pgsA or E9W_RS01200

101. phosphatidylglycerol phosphate phosphatase (n-C14:1) (PGPP141), EC 3.1.3.27
   Water + Phosphatidylglycerophosphate (ditetradec-7-enoyl, n-C14:1) => Phosphatidylglycerol (ditetradec-7-enoyl, n-C14:1) + hydrogenphosphate  (cytoplasm)
   Genes: E9W_RS07570 or WP_003657281.1

102. Phosphatidylserine syntase (n-C14:1) (PSSA141), EC 2.7.8.8
   CDP-1,2-ditetradec-7-enoylglycerol + L-serine => CMP + proton + phosphatidylserine (ditetradec-7-enoyl, n-C14:1)  (cytoplasm)
   Genes: pssA or E9W_RS06865

103. Phosphatidylserine decarboxylase (n-C14:1) (PSD141), EC 4.1.1.65
   proton + phosphatidylserine (ditetradec-7-enoyl, n-C14:1) => Carbon dioxide + phosphatidylethanolamine (ditetradec-7-enoyl, n-C14:1)  (cytoplasm)
   Genes: E9W_RS00480 or WP_003656838.1

104. Lysophospholipase L1 (2-acylglycerophosphotidate, n-C14:1) (LPLIPAL1A141), EC 3.1.1.5
   1-tetradec-7-enoyl-sn-glycerol 3-phosphate + Water => Glycerol 3-phosphate + proton + tetradecenoate (n-C14:1)  (cytoplasm)
   Genes: E9W_RS00625

105. glycerol-3-phosphate acyltransferase (C16:0) (G3PAT160), EC 2.3.1.15
   Glycerol 3-phosphate + Palmitoyl-ACP (n-C16:0ACP) => 1-hexadecanoyl-sn-glycerol 3-phosphate + acyl carrier protein  (cytoplasm)
   Genes: E9W_RS07500

106. 1-hexadecanoyl-sn-glycerol 3-phosphate O-acyltransferase (n-C16:0) (AGPAT160), EC 2.3.1.51
   1-hexadecanoyl-sn-glycerol 3-phosphate + Palmitoyl-ACP (n-C16:0ACP) => acyl carrier protein + 1,2-dihexadecanoyl-sn-glycerol 3-phosphate  (cytoplasm)
   Genes: DQN50_RS02085 or E9W_RS03785

107. Lysophospholipase L1 (2-acylglycerophosphotidate, n-C16:0) (LPLIPAL1A160), EC 3.1.1.5
   1-hexadecanoyl-sn-glycerol 3-phosphate + Water => Glycerol 3-phosphate + proton + Hexadecanoate (n-C16:0)  (cytoplasm)
   Genes: E9W_RS00625

108. glycerol-3-phosphate acyltransferase (C16:1) (G3PAT161), EC 2.3.1.15
   Glycerol 3-phosphate + cis-hexadec-9-enoyl-[acyl-carrier protein] (n-C16:1) => 1-hexadec-9-enoyl-sn-glycerol 3-phosphate + acyl carrier protein  (cytoplasm)
   Genes: E9W_RS07500

109. 1-hexadec-7-enoyl-sn-glycerol 3-phosphate O-acyltransferase (n-C16:1) (AGPAT161), EC 2.3.1.51
   1-hexadec-9-enoyl-sn-glycerol 3-phosphate + cis-hexadec-9-enoyl-[acyl-carrier protein] (n-C16:1) => acyl carrier protein + 1,2-dihexadec-9-enoyl-sn-glycerol 3-phosphate  (cytoplasm)
   Genes: E9W_RS03785 or DQN50_RS02085

110. CDP-diacylglycerol synthetase (n-C16:1) (DASYN161), EC 2.7.7.41
   CTP + proton + 1,2-dihexadec-9-enoyl-sn-glycerol 3-phosphate => CDP-1,2-dihexadec-9-enoylglycerol + Diphosphate  (cytoplasm)
   Genes: E9W_RS04230 or DQN50_RS02545

111. Phosphatidylglycerol synthase (n-C16:1) (PGSA161), EC 2.7.8.5
   CDP-1,2-dihexadec-9-enoylglycerol + Glycerol 3-phosphate => CMP + proton + Phosphatidylglycerophosphate (dihexadec-9-enoyl, n-C16:1)  (cytoplasm)
   Genes: pgsA or E9W_RS01200

112. phosphatidylglycerol phosphate phosphatase (n-C16:1) (PGPP161), EC 3.1.3.27
   Water + Phosphatidylglycerophosphate (dihexadec-9-enoyl, n-C16:1) => Phosphatidylglycerol (dihexadec-9-enoyl, n-C16:1) + hydrogenphosphate  (cytoplasm)
   Genes: E9W_RS07570 or WP_003657281.1

113. Phosphatidylserine syntase (n-C16:1) (PSSA161), EC 2.7.8.8
   CDP-1,2-dihexadec-9-enoylglycerol + L-serine => CMP + proton + phosphatidylserine (dihexadec-9-enoyl, n-C16:1)  (cytoplasm)
   Genes: pssA or E9W_RS06865

114. Phosphatidylserine decarboxylase (n-C16:1) (PSD161), EC 4.1.1.65
   proton + phosphatidylserine (dihexadec-9-enoyl, n-C16:1) => Carbon dioxide + phosphatidylethanolamine (dihexadec-9enoyl, n-C16:1)  (cytoplasm)
   Genes: WP_003656838.1 or E9W_RS00480

115. Lysophospholipase L1 (2-acylglycerophosphotidate, n-C16:1) (LPLIPAL1A161), EC 3.1.1.5
   1-hexadec-9-enoyl-sn-glycerol 3-phosphate + Water => Glycerol 3-phosphate + proton + Hexadecenoate (n-C16:1)  (cytoplasm)
   Genes: E9W_RS00625

116. glycerol-3-phosphate acyltransferase (C18:0) (G3PAT180), EC 2.3.1.15
   Glycerol 3-phosphate + Octadecanoyl-ACP (n-C18:0ACP) => 1-octadecanoyl-sn-glycerol 3-phosphate + acyl carrier protein  (cytoplasm)
   Genes: E9W_RS07500

117. 1-octadecanoyl-sn-glycerol 3-phosphate O-acyltransferase (n-C18:0) (AGPAT180), EC 2.3.1.51
   1-octadecanoyl-sn-glycerol 3-phosphate + Octadecanoyl-ACP (n-C18:0ACP) => acyl carrier protein + 1,2-dioctadecanoyl-sn-glycerol 3-phosphate  (cytoplasm)
   Genes: DQN50_RS02085 or E9W_RS03785

118. Lysophospholipase L1 (2-acylglycerophosphotidate, n-C18:0) (LPLIPAL1A180), EC 3.1.1.5
   1-octadecanoyl-sn-glycerol 3-phosphate + Water => Glycerol 3-phosphate + proton + octadecanoate (n-C18:0)  (cytoplasm)
   Genes: E9W_RS00625

119. glycerol-3-phosphate acyltransferase (C18:1) (G3PAT181), EC 2.3.1.15
   Glycerol 3-phosphate + cis-octadec-11-enoyl-[acyl-carrier protein] (n-C18:1) => 1-octadec-11-enoyl-sn-glycerol 3-phosphate + acyl carrier protein  (cytoplasm)
   Genes: E9W_RS07500

120. 1-octadec-7-enoyl-sn-glycerol 3-phosphate O-acyltransferase (n-C18:1) (AGPAT181), EC 2.3.1.51
   1-octadec-11-enoyl-sn-glycerol 3-phosphate + cis-octadec-11-enoyl-[acyl-carrier protein] (n-C18:1) => acyl carrier protein + 1,2-dioctadec-11-enoyl-sn-glycerol 3-phosphate  (cytoplasm)
   Genes: E9W_RS03785 or DQN50_RS02085

121. CDP-diacylglycerol synthetase (n-C18:1) (DASYN181), EC 2.7.7.41
   CTP + proton + 1,2-dioctadec-11-enoyl-sn-glycerol 3-phosphate => CDP-1,2-dioctadec-11-enoylglycerol + Diphosphate  (cytoplasm)
   Genes: E9W_RS04230 or DQN50_RS02545

122. Phosphatidylglycerol synthase (n-C18:1) (PGSA181), EC 2.7.8.5
   CDP-1,2-dioctadec-11-enoylglycerol + Glycerol 3-phosphate => CMP + proton + Phosphatidylglycerophosphate (dioctadec-11-enoyl, n-C18:1)  (cytoplasm)
   Genes: pgsA or E9W_RS01200

123. phosphatidylglycerol phosphate phosphatase (n-C18:1) (PGPP181), EC 3.1.3.27
   Water + Phosphatidylglycerophosphate (dioctadec-11-enoyl, n-C18:1) => Phosphatidylglycerol (dioctadec-11-enoyl, n-C18:1) + hydrogenphosphate  (cytoplasm)
   Genes: E9W_RS07570 or WP_003657281.1

124. Phosphatidylserine syntase (n-C18:1) (PSSA181), EC 2.7.8.8
   CDP-1,2-dioctadec-11-enoylglycerol + L-serine => CMP + proton + phosphatidylserine (dioctadec-11-enoyl, n-C18:1)  (cytoplasm)
   Genes: E9W_RS06865 or pssA

125. Phosphatidylserine decarboxylase (n-C18:1) (PSD181), EC 4.1.1.65
   proton + phosphatidylserine (dioctadec-11-enoyl, n-C18:1) => Carbon dioxide + phosphatidylethanolamine (dioctadec-11-enoyl, n-C18:1)  (cytoplasm)
   Genes: E9W_RS00480 or WP_003656838.1

126. Lysophospholipase L1 (2-acylglycerophosphotidate, n-C18:1) (LPLIPAL1A181), EC 3.1.1.5
   1-octadec-11-enoyl-sn-glycerol 3-phosphate + Water => Glycerol 3-phosphate + proton + octadecenoate (n-C18:1)  (cytoplasm)
   Genes: E9W_RS00625

127. Glycerol-3-Phosphate Dehydrogenase (NAD) (G3PD1), EC 1.1.1.94
   Glycerol 3-phosphate + Nicotinamide adenine dinucleotide <=> Dihydroxyacetone phosphate + proton + Nicotinamide adenine dinucleotide - reduced  (cytoplasm)
   Genes: E9W_RS01515 or E9W_RS01515

128. Alkaline Phosphatase (ALKP), EC 3.1.3.1
   Dihydroxyacetone phosphate + Water => glycerone + hydrogenphosphate  (cytoplasm)
   Genes: WP_003657779.1

129. glycerol-3-phosphate dehydrogenase (NADP) (G3PD2), EC 1.1.1.94
   Glycerol 3-phosphate + Nicotinamide adenine dinucleotide phosphate => Dihydroxyacetone phosphate + proton + Nicotinamide adenine dinucleotide phosphate - reduced  (cytoplasm)
   Genes: E9W_RS01515 or E9W_RS01515

130. glycerol-3-phosphate dehydrogenase (ubiquinone-8) (G3PD5), EC 1.1.99.5
   Glycerol 3-phosphate + Ubiquinone-8 => Dihydroxyacetone phosphate + Ubiquinol-8  (cytoplasm)
   Genes: DQN50_RS04070

131. glycerol 3 phosphate dehydrogenase FAD irreversible (G3PD8i)
   Flavin adenine dinucleotide oxidized + Glycerol 3-phosphate => Dihydroxyacetone phosphate + Flavin adenine dinucleotide reduced  (cytoplasm)
   Genes: DQN50_RS04070

132. Phosphatidylcholine:Sterol O-Acyltransferase (HMR_0634), EC 2.3.1.43
   cholesterol + Phosphatidylcholine => lysophosphatidylcholine + cholesterol ester  (cytoplasm)
   Genes: E9W_RS00495 or WP_003656835.1

133. Lysolecithin 2,3-acylmutase (LPCHOL23AM)
   2-Acyl-Sn-Glycero-3-Phosphocholine <=> lysophosphatidylcholine  (cytoplasm)
   Genes: E9W_RS05300 or WP_003672308.1

134. Lysophospholipase L1 (2-acylglycerophosphoethanolamine, n-C12:0) (LPLIPAL1E120), EC 3.1.1.5
   1-Acyl-sn-glycero-3-phosphoethanolamine (n-C12:0) + Water => laurate + sn-Glycero-3-phosphoethanolamine + proton  (cytoplasm)
   Genes: E9W_RS00625

135. Glycerophosphodiester phosphodiesterase (Glycerophosphoethanolamine) (GPDDA2), EC 3.1.4.46
   sn-Glycero-3-phosphoethanolamine + Water => Ethanolamine + Glycerol 3-phosphate + proton  (cytoplasm)
   Genes: WP_003666723.1

136. Lysophospholipase L1 (2-acylglycerophosphoethanolamine, n-C14:0) (LPLIPAL1E140), EC 3.1.1.5
   1-Acyl-sn-glycero-3-phosphoethanolamine (n-C14:0) + Water => sn-Glycero-3-phosphoethanolamine + proton + tetradecanoate (n-C14:0)  (cytoplasm)
   Genes: E9W_RS00625

137. Lysophospholipase L1 (2-acylglycerophosphoethanolamine, n-C14:1) (LPLIPAL1E141), EC 3.1.1.5
   1-Acyl-sn-glycero-3-phosphoethanolamine (n-C14:1) + Water => sn-Glycero-3-phosphoethanolamine + proton + tetradecenoate (n-C14:1)  (cytoplasm)
   Genes: E9W_RS00625

138. Lysophospholipase L1 (2-acylglycerophosphoethanolamine, n-C16:0) (LPLIPAL1E160), EC 3.1.1.5
   1-Acyl-sn-glycero-3-phosphoethanolamine (n-C16:0) + Water => sn-Glycero-3-phosphoethanolamine + proton + Hexadecanoate (n-C16:0)  (cytoplasm)
   Genes: E9W_RS00625

139. Lysophospholipase L1 (2-acylglycerophosphoethanolamine, n-C16:1) (LPLIPAL1E161), EC 3.1.1.5
   1-Acyl-sn-glycero-3-phosphoethanolamine (n-C16:1) + Water => sn-Glycero-3-phosphoethanolamine + proton + Hexadecenoate (n-C16:1)  (cytoplasm)
   Genes: E9W_RS00625

140. Lysophospholipase L1 (2-acylglycerophosphoethanolamine, n-C18:0) (LPLIPAL1E180), EC 3.1.1.5
   1-Acyl-sn-glycero-3-phosphoethanolamine (n-C18:0) + Water => sn-Glycero-3-phosphoethanolamine + proton + octadecanoate (n-C18:0)  (cytoplasm)
   Genes: E9W_RS00625

141. Lysophospholipase L1 (2-acylglycerophosphoethanolamine, n-C18:1) (LPLIPAL1E181), EC 3.1.1.5
   1-Acyl-sn-glycero-3-phosphoethanolamine (n-C18:1) + Water => sn-Glycero-3-phosphoethanolamine + proton + octadecenoate (n-C18:1)  (cytoplasm)
   Genes: E9W_RS00625

142. Lysophospholipase L1 (2-acylglycerophosphoglycerol, n-C12:0) (LPLIPAL1G120), EC 3.1.1.5
   1-Acyl-sn-glycero-3-phosphoglycerol (n-C12:0) + Water => laurate + Glycerophosphoglycerol + proton  (cytoplasm)
   Genes: E9W_RS00625

143. Glycerophosphodiester phosphodiesterase (Glycerophosphoglycerol) (GPDDA4), EC 3.1.4.46
   Glycerophosphoglycerol + Water => Glycerol 3-phosphate + Glycerol + proton  (cytoplasm)
   Genes: WP_003666723.1

144. Lysophospholipase L1 (2-acylglycerophosphoglycerol, n-C14:0) (LPLIPAL1G140), EC 3.1.1.5
   1-Acyl-sn-glycero-3-phosphoglycerol (n-C14:0) + Water => Glycerophosphoglycerol + proton + tetradecanoate (n-C14:0)  (cytoplasm)
   Genes: E9W_RS00625

145. Lysophospholipase L1 (2-acylglycerophosphoglycerol, n-C14:1) (LPLIPAL1G141), EC 3.1.1.5
   1-Acyl-sn-glycero-3-phosphoglycerol (n-C14:1) + Water => Glycerophosphoglycerol + proton + tetradecenoate (n-C14:1)  (cytoplasm)
   Genes: E9W_RS00625

146. Lysophospholipase L1 (2-acylglycerophosphoglycerol, n-C16:0) (LPLIPAL1G160), EC 3.1.1.5
   1-Acyl-sn-glycero-3-phosphoglycerol (n-C16:0) + Water => Glycerophosphoglycerol + proton + Hexadecanoate (n-C16:0)  (cytoplasm)
   Genes: E9W_RS00625

147. Lysophospholipase L1 (2-acylglycerophosphoglycerol, n-C16:1) (LPLIPAL1G161), EC 3.1.1.5
   1-Acyl-sn-glycero-3-phosphoglycerol (n-C16:1) + Water => Glycerophosphoglycerol + proton + Hexadecenoate (n-C16:1)  (cytoplasm)
   Genes: E9W_RS00625

148. Lysophospholipase L1 (2-acylglycerophosphoglycerol, n-C18:0) (LPLIPAL1G180), EC 3.1.1.5
   1-Acyl-sn-glycero-3-phosphoglycerol (n-C18:0) + Water => Glycerophosphoglycerol + proton + octadecanoate (n-C18:0)  (cytoplasm)
   Genes: E9W_RS00625

149. Lysophospholipase L1 (2-acylglycerophosphoglycerol, n-C18:1) (LPLIPAL1G181), EC 3.1.1.5
   1-Acyl-sn-glycero-3-phosphoglycerol (n-C18:1) + Water => Glycerophosphoglycerol + proton + octadecenoate (n-C18:1)  (cytoplasm)
   Genes: E9W_RS00625

150. Lysophospholipase L2 (2-acylglycerophosphotidate, n-C12:0) (LPLIPAL2A120), EC 3.1.1.5
   2-dodecanoyl-sn-glycerol 3-phosphate + Water => laurate + Glycerol 3-phosphate + 2 proton  (cytoplasm)
   Genes: E9W_RS00625

151. Lysophospholipase L2 (2-acylglycerophosphotidate, n-C14:0) (LPLIPAL2A140), EC 3.1.1.5
   2-tetradecanoyl-sn-glycerol 3-phosphate + Water => Glycerol 3-phosphate + 2 proton + tetradecanoate (n-C14:0)  (cytoplasm)
   Genes: E9W_RS00625

152. Lysophospholipase L2 (2-acylglycerophosphotidate, n-C14:1) (LPLIPAL2A141), EC 3.1.1.5
   2-tetradec-7-enoyl-sn-glycerol 3-phosphate + Water => Glycerol 3-phosphate + 2 proton + tetradecenoate (n-C14:1)  (cytoplasm)
   Genes: E9W_RS00625

153. Lysophospholipase L2 (2-acylglycerophosphotidate, n-C16:0) (LPLIPAL2A160), EC 3.1.1.5
   2-hexadecanoyl-sn-glycerol 3-phosphate + Water => Glycerol 3-phosphate + 2 proton + Hexadecanoate (n-C16:0)  (cytoplasm)
   Genes: E9W_RS00625

154. Lysophospholipase L2 (2-acylglycerophosphotidate, n-C16:1) (LPLIPAL2A161), EC 3.1.1.5
   2-hexadec-9-enoyl-sn-glycerol 3-phosphate + Water => Glycerol 3-phosphate + 2 proton + Hexadecenoate (n-C16:1)  (cytoplasm)
   Genes: E9W_RS00625

155. Lysophospholipase L2 (2-acylglycerophosphotidate, n-C18:0) (LPLIPAL2A180), EC 3.1.1.5
   2-octadecanoyl-sn-glycerol 3-phosphate + Water => Glycerol 3-phosphate + 2 proton + octadecanoate (n-C18:0)  (cytoplasm)
   Genes: E9W_RS00625

156. Lysophospholipase L2 (2-acylglycerophosphotidate, n-C18:1) (LPLIPAL2A181), EC 3.1.1.5
   2-octadec-11-enoyl-sn-glycerol 3-phosphate + Water => Glycerol 3-phosphate + 2 proton + octadecenoate (n-C18:1)  (cytoplasm)
   Genes: E9W_RS00625

157. Lysophospholipase L2 (2-acylglycerophosphoethanolamine, n-C12:0) (LPLIPAL2E120), EC 3.1.1.5
   2-Acyl-sn-glycero-3-phosphoethanolamine (n-C12:0) + Water => laurate + sn-Glycero-3-phosphoethanolamine + proton  (cytoplasm)
   Genes: E9W_RS00625

158. Lysophospholipase L2 (2-acylglycerophosphoethanolamine, n-C14:0) (LPLIPAL2E140), EC 3.1.1.5
   2-Acyl-sn-glycero-3-phosphoethanolamine (n-C14:0) + Water => sn-Glycero-3-phosphoethanolamine + proton + tetradecanoate (n-C14:0)  (cytoplasm)
   Genes: E9W_RS00625

159. Lysophospholipase L2 (2-acylglycerophosphoethanolamine, n-C14:1) (LPLIPAL2E141), EC 3.1.1.5
   2-Acyl-sn-glycero-3-phosphoethanolamine (n-C14:1) + Water => sn-Glycero-3-phosphoethanolamine + proton + tetradecenoate (n-C14:1)  (cytoplasm)
   Genes: E9W_RS00625

160. Lysophospholipase L2 (2-acylglycerophosphoethanolamine, n-C16:0) (LPLIPAL2E160), EC 3.1.1.5
   2-Acyl-sn-glycero-3-phosphoethanolamine (n-C16:0) + Water => sn-Glycero-3-phosphoethanolamine + proton + Hexadecanoate (n-C16:0)  (cytoplasm)
   Genes: E9W_RS00625

161. Lysophospholipase L2 (2-acylglycerophosphoethanolamine, n-C16:1) (LPLIPAL2E161), EC 3.1.1.5
   2-Acyl-sn-glycero-3-phosphoethanolamine (n-C16:1) + Water => sn-Glycero-3-phosphoethanolamine + proton + Hexadecenoate (n-C16:1)  (cytoplasm)
   Genes: E9W_RS00625

162. Lysophospholipase L2 (2-acylglycerophosphoethanolamine, n-C18:0) (LPLIPAL2E180), EC 3.1.1.5
   2-Acyl-sn-glycero-3-phosphoethanolamine (n-C18:0) + Water => sn-Glycero-3-phosphoethanolamine + proton + octadecanoate (n-C18:0)  (cytoplasm)
   Genes: E9W_RS00625

163. Lysophospholipase L2 (2-acylglycerophosphoethanolamine, n-C18:1) (LPLIPAL2E181), EC 3.1.1.5
   2-Acyl-sn-glycero-3-phosphoethanolamine (n-C18:1) + Water => sn-Glycero-3-phosphoethanolamine + proton + octadecenoate (n-C18:1)  (cytoplasm)
   Genes: E9W_RS00625

164. Lysophospholipase L2 (2-acylglycerophosphoglycerol, n-C12:0) (LPLIPAL2G120), EC 3.1.1.5
   2-Acyl-sn-glycero-3-phosphoglycerol (n-C12:0) + Water => laurate + Glycerophosphoglycerol + proton  (cytoplasm)
   Genes: E9W_RS00625

165. Lysophospholipase L2 (2-acylglycerophosphoglycerol, n-C14:0) (LPLIPAL2G140), EC 3.1.1.5
   2-Acyl-sn-glycero-3-phosphoglycerol (n-C14:0) + Water => Glycerophosphoglycerol + proton + tetradecanoate (n-C14:0)  (cytoplasm)
   Genes: E9W_RS00625

166. Lysophospholipase L2 (2-acylglycerophosphoglycerol, n-C14:1) (LPLIPAL2G141), EC 3.1.1.5
   2-Acyl-sn-glycero-3-phosphoglycerol (n-C14:1) + Water => Glycerophosphoglycerol + proton + tetradecenoate (n-C14:1)  (cytoplasm)
   Genes: E9W_RS00625

167. Lysophospholipase L2 (2-acylglycerophosphoglycerol, n-C16:0) (LPLIPAL2G160), EC 3.1.1.5
   2-Acyl-sn-glycero-3-phosphoglycerol (n-C16:0) + Water => Glycerophosphoglycerol + proton + Hexadecanoate (n-C16:0)  (cytoplasm)
   Genes: E9W_RS00625

168. Lysophospholipase L2 (2-acylglycerophosphoglycerol, n-C16:1) (LPLIPAL2G161), EC 3.1.1.5
   2-Acyl-sn-glycero-3-phosphoglycerol (n-C16:1) + Water => Glycerophosphoglycerol + proton + Hexadecenoate (n-C16:1)  (cytoplasm)
   Genes: E9W_RS00625

169. Lysophospholipase L2 (2-acylglycerophosphoglycerol, n-C18:0) (LPLIPAL2G180), EC 3.1.1.5
   2-Acyl-sn-glycero-3-phosphoglycerol (n-C18:0) + Water => Glycerophosphoglycerol + proton + octadecanoate (n-C18:0)  (cytoplasm)
   Genes: E9W_RS00625

170. Lysophospholipase L2 (2-acylglycerophosphoglycerol, n-C18:1) (LPLIPAL2G181), EC 3.1.1.5
   2-Acyl-sn-glycero-3-phosphoglycerol (n-C18:1) + Water => Glycerophosphoglycerol + proton + octadecenoate (n-C18:1)  (cytoplasm)
   Genes: E9W_RS00625

171. CTP:N-methylethanolamine-phosphate cytidylyltransferase (MEAPCT)
   N-methylethanolaminium phosphate(1-) + CTP + proton <=> CDP-N-methylethanolamine + Diphosphate  (cytoplasm)
   Genes: ispD or E9W_RS08435

172. Serine-phosphoethanolamine ethanolaminephosphohydrolase (SERPEAPH)
   Water + Serine phosphoethanolamine <=> O-phosphonatoethanaminium(1-) + proton + L-serine  (cytoplasm)
   Genes: E9W_RS03460 or WP_003672101.1

173. Phosphoethanolamine Cytidyltransferase (PETHCT), EC 2.7.7.14
   CTP + O-phosphonatoethanaminium(1-) + proton => CDP-ethanolamine(1-) + Diphosphate  (cytoplasm)
   Genes: E9W_RS00530

174. Alkyl Acylglycerol Phosphoethanolamine Transferase (AGLPET)
   1-alkyl 2-acylglycerol + CDP-ethanolamine(1-) + proton => 1-alkyl 2-acylglycerol 3-phosphoethanolamine + CMP + Water  (cytoplasm)
   Genes: E9W_RS07665 or WP_003672630.1